A KEGG organism pathway
Organism: Dehalococcoides mccartyi CG4 (Prokaryotes > Bacteria > Chloroflexota > Dehalococcoides)
Projected from a reference pathway through KEGG orthologs, so not all of it need apply to this organism.

Genes:
X793_04825: 16S ribosomal RNA [K01977]
X793_00275: 5S ribosomal RNA [K01985]
X793_01570: 30S ribosomal protein S2 [K02967]
X793_02075: 30S ribosomal protein S3 [K02982]
X793_02180: 30S ribosomal protein S4 [K02986]
X793_02130: 30S ribosomal protein S5 [K02988]
X793_04955: 30S ribosomal protein S6 [K02990]
X793_02030: 30S ribosomal protein S7 [K02992]
X793_02115: 30S ribosomal protein S8 [K02994]
X793_02205: 30S ribosomal protein S9 [K02996]
rpsJ (X793_02040): 30S ribosomal protein S10 [K02946]
X793_02175: 30S ribosomal protein S11 [K02948]
X793_02025: 30S ribosomal protein S12 [K02950]
X793_02170: 30S ribosomal protein S13 [K02952]
rpsN (X793_02110): 30S ribosomal protein S14 [K02954]
X793_04575: 30S ribosomal protein S15 [K02956]
rpsP (X793_02510): 30S ribosomal protein S16 [K02959]
X793_02090: 30S ribosomal protein S17 [K02961]
X793_04945: 30S ribosomal protein S18 [K02963]
X793_02065: 30S ribosomal protein S19 [K02965]
X793_07570: 30S ribosomal protein S20 [K02968]
X793_01435: 30S ribosomal protein S21 [K02970]
X793_04690: 50S ribosomal protein L1 [K02863]
rplB (X793_02060): 50S ribosomal protein L2 [K02886]
X793_02045: 50S ribosomal protein L3 [K02906]
X793_02050: 50S ribosomal protein L4 [K02926]
X793_02105: 50S ribosomal protein L5 [K02931]
X793_02120: 50S ribosomal protein L6 [K02933]
X793_02380: 50S ribosomal protein L9 [K02939]
X793_04685: 50S ribosomal protein L10 [K02864]
X793_04695: 50S ribosomal protein L11 [K02867]
rplL (X793_04680): 50S ribosomal protein L7/L12 [K02935]
X793_02200: 50S ribosomal protein L13 [K02871]
X793_02095: 50S ribosomal protein L14 [K02874]
X793_02140: 50S ribosomal protein L15 [K02876]
X793_02080: 50S ribosomal protein L16 [K02878]
X793_02190: 50S ribosomal protein L17 [K02879]
X793_02125: 50S ribosomal protein L18 [K02881]
X793_01375: 50S ribosomal protein L19 [K02884]
X793_03220: 50S ribosomal protein L20 [K02887]
X793_06055: 50S ribosomal protein L21 [K02888]
X793_02070: 50S ribosomal protein L22 [K02890]
X793_02055: 50S ribosomal protein L23 [K02892]
X793_02100: 50S ribosomal protein L24 [K02895]
X793_06670: 50S ribosomal protein L25 [K02897]
X793_06060: 50S ribosomal protein L27 [K02899]
X793_05770: 50S ribosomal protein L28 [K02902]
X793_02085: 50S ribosomal protein L29 [K02904]
X793_02135: 50S ribosomal protein L30 [K02907]
X793_06065: 50S ribosomal protein L31 [K02909]
X793_05830: 50S ribosomal protein L32 [K02911]
X793_04710: 50S ribosomal protein L33 [K02913]
X793_04940: 50S ribosomal protein L34 [K02914]
X793_03225: 50S ribosomal protein L35 [K02916]
rpmJ (X793_02165): 50S ribosomal protein L36 [K02919]

The pathway described above: Ribosome - Dehalococcoides mccartyi CG4
KEGG pathway dmy03010
Class: Genetic Information Processing > Translation
